AGORA2 Escherichia coli P0299483 3: genome-scale metabolic model of Escherichia coli P0299483 3 (version 2.01)
AGORA2 reconstructs the metabolism of human-associated microbes: drafts from KBase/ModelSEED refined with the DEMETER pipeline (Heinken et al. 2023, PMID 36658342).

The model has 3204 reactions, 2615 metabolites and 938 genes. Metabolites by compartment: cytosol 1503, extracellular space 556, periplasm 556.

Subsystems (reactions, genes):
- Transport, periplasmatic: 1147, 0
- Exchange/demand reaction: 578, 105
- Glycerophospholipid metabolism: 190, 29
- Drug metabolism: 185, 4
- Fatty acid synthesis: 126, 9
- Nucleotide interconversion: 77, 48
- Cell wall biosynthesis: 36, 22
- Reactions with no subsystem: 36, 11
- Arginine and proline metabolism: 35, 30
- Glycolysis/gluconeogenesis: 33, 43
- Valine, leucine, and isoleucine metabolism: 30, 33
- Lipopolysaccharide biosynthesis: 30, 22
- Ubiquinone and other terpenoid-quinone biosynthesis: 28, 19
- Pentose phosphate pathway: 28, 22
- Phenylalanine metabolism: 26, 29
- Citric acid cycle: 25, 35
- Pyruvate metabolism: 24, 37
- Folate metabolism: 24, 19
- Pyrimidine synthesis: 23, 17
- Methionine and cysteine metabolism: 22, 23
- Glycine, serine, alanine, and threonine metabolism: 22, 27
- Vitamin B12 metabolism: 20, 11
- Starch and sucrose metabolism: 20, 14
- Peptide metabolism: 18, 8
- NAD metabolism: 18, 16
- Fructose and mannose metabolism: 18, 18
- Biotin metabolism: 17, 9
- Glyoxylate and dicarboxylate metabolism: 17, 25
- Pentose and glucuronate interconversions: 16, 15
- Terpenoid backbone biosynthesis: 16, 9
- Tyrosine metabolism: 15, 16
- Lysine metabolism: 15, 18
- Purine catabolism: 15, 17
- Vitamin B6 metabolism: 14, 14
- Thiamine metabolism: 14, 14
- Vitamin B2 metabolism: 14, 13
- Aminosugar metabolism: 13, 12
- Purine synthesis: 13, 12
- CoA synthesis: 12, 10
- Histidine metabolism: 12, 9
- Pyrimidine catabolism: 12, 7
- Propanoate metabolism: 11, 14
- Glutamate metabolism: 11, 19
- Tryptophan metabolism: 11, 13
- Galactose metabolism: 11, 12
- Butanoate metabolism: 10, 10
- Fatty acid oxidation: 10, 8
- Alanine and aspartate metabolism: 10, 14
- Heme synthesis: 9, 8
- Glutathione metabolism: 8, 13
- Sulfur metabolism: 8, 10
- Urea cycle: 7, 10
- Ascorbate and aldarate metabolism: 6, 5
- Nitrogen metabolism: 6, 3
- Unassigned: 5, 3
- Nucleotide salvage pathway: 4, 4
- Others: 4, 4
- Cholesterol metabolism: 4, 3
- Bile acid metabolism: 3, 0
- Tetrahydrobiopterin metabolism: 3, 2
- Plant polysaccharide degradation: 3, 1
- Inositol phosphate metabolism: 3, 1
- ROS detoxification: 3, 7
- Aminobenzoate degradation: 2, 2
- Beta-alanine metabolism: 2, 2
- Biosynthesis of siderophore group nonribosomal peptides: 2, 2
- Nucleotide sugar metabolism: 2, 3
- tRNA Charging: 2, 2
- Carbon fixation pathways in prokaryotes: 1, 2
- Benzoate degradation: 1, 0
- Transport, extracellular: 1, 0
- Heparan sulfate degradation: 1, 2
- Miscellaneous: 1, 2
- Squalene and cholesterol synthesis: 1, 1
- Oxidative phosphorylation: 1, 1
- Lipoate metabolism: 1, 2
- Selenoamino acid metabolism: 1, 1
- Naphthalene degradation: 1, 1